One subsystem of SRR9219873.asm1 (Gibbons-Lab/2021_microbiome_course_data), a genome-scale metabolic model of an organism or community that the file does not name: 3 reactions and 11 genes.
The model file names no subsystems; reactions are grouped by the subsystem or pathway that their identifiers have in BiGG, VMH, KEGG or MetaCyc, so a group may be only a fragment of its pathway.

1. HYDA1
   Hydrogen [extracellular space] + 2 H+ [cytosol] + Menaquinone 6 [cytosol] => 2 H+ [extracellular space] + Menaquinol 6 [cytosol]
   Genes: k141_32_41 and k141_32_43 and k141_32_44

2. NADPHQR
   H+ + Menaquinone 6 + NADPH => Menaquinol 6 + NADP+  (cytosol)
   Genes: k141_46_101

3. NDH 1
   3 H+ [cytosol] + Menaquinone 6 [cytosol] + NADPH [cytosol] => 2 H+ [extracellular space] + Menaquinol 6 [cytosol] + NADP+ [cytosol]
   Genes: k141_116_25 and k141_116_26 and k141_116_27 and k141_116_31 and k141_116_35 and k141_116_36 and k141_116_37

Genes: k141_32_41, k141_32_43, k141_32_44, k141_46_101, k141_116_25, k141_116_26, k141_116_27, k141_116_31, k141_116_35, k141_116_36, k141_116_37

Subsystem: Respiratory chain